A KEGG organism pathway
Organism: Dermabacter vaginalis (Prokaryotes > Bacteria > Actinomycetota > Dermabacter)
Genes are placed on KEGG's reference pathway by orthology. The organism may not use every step.
Only part of this genome's gene assignments is listed here. (part 2 of 2)

[Further reactions]
* Pyruvate <=> Acetyl-CoA. Pyruvate + CoA + NAD+ <=> Acetyl-CoA + CO2 + NADH + H+ (R00209, EC 1.2.1.104). Catalysed by pyruvate dehydrogenase E1 component: DAD186_10330; dihydrolipoyl dehydrogenase: DAD186_10570; pyruvate dehydrogenase E2 component (dihydrolipoyllysine-residue acetyltransferase): DAD186_10560.
* L-Tyrosine <=> 3-(4-Hydroxyphenyl)pyruvate. L-Tyrosine + 2-Oxoglutarate <=> 3-(4-Hydroxyphenyl)pyruvate + L-Glutamate (R00734, EC 2.6.1.1, 2.6.1.9). Catalysed by aspartate aminotransferase: DAD186_04960; histidinol-phosphate aminotransferase: DAD186_18410.
* Isopentenyl diphosphate + Geranyl diphosphate <=> 2-cis,6-trans-Farnesyl diphosphate. Geranyl diphosphate + Isopentenyl diphosphate <=> 2-cis,6-trans-Farnesyl diphosphate + Diphosphate (R08528, EC 2.5.1.68). Catalysed by short-chain Z-isoprenyl diphosphate synthase: DAD186_06030.
* Dimethylallyl diphosphate <=> tRNA containing 6-isopentenyladenosine. Dimethylallyl diphosphate + tRNA adenine <=> Diphosphate + tRNA containing 6-isopentenyladenosine (R01122, EC 2.5.1.75). Catalysed by tRNA dimethylallyltransferase: DAD186_16310.
* L-Valine <=> 3-Methyl-2-oxobutanoic acid. L-Valine + Pyruvate <=> 3-Methyl-2-oxobutanoic acid + L-Alanine (R01215, EC 2.6.1.66). Catalysed by alanine-synthesizing transaminase: DAD186_02760.
* 2-Oxoglutarate <=> Succinyl-CoA. 2-Oxoglutarate + CoA + NAD+ <=> Succinyl-CoA + CO2 + NADH + H+ (R08549, EC 1.2.1.105). Catalysed by dihydrolipoyl dehydrogenase: DAD186_10570; multifunctional 2-oxoglutarate metabolism enzyme: DAD186_13710.
* Uroporphyrinogen I <=> Coproporphyrinogen I. Uroporphyrinogen I <=> Coproporphyrinogen I + 4 CO2 (R04972, EC 4.1.1.37). Catalysed by uroporphyrinogen decarboxylase: DAD186_19260.
* Coproporphyrinogen III <=> Coproporphyrin III. Coproporphyrinogen III + 3 Oxygen <=> Coproporphyrin III + 3 Hydrogen peroxide (R04178, EC 1.3.3.15). Catalysed by protoporphyrinogen/coproporphyrinogen III oxidase: DAD186_19270.
* Heme <=> Heme O. Heme + H2O + trans,trans-Farnesyl diphosphate <=> Heme O + Diphosphate (R07411, EC 2.5.1.141). Catalysed by heme o synthase: DAD186_11320.
* Heme O <=> Heme A. Heme O + H2O + 2 Acceptor <=> Heme A + 2 Reduced acceptor (R07412, EC 1.17.99.9). Catalysed by heme a synthase: DAD186_11900.
* 3-Phospho-D-glycerate <=> 3-Phospho-D-glyceroyl phosphate. ATP + 3-Phospho-D-glycerate <=> ADP + 3-Phospho-D-glyceroyl phosphate (R01512, EC 2.7.2.3). Catalysed by phosphoglycerate kinase: DAD186_11410.
* L-Serine <=> Pyruvate. L-Serine <=> Pyruvate + Ammonia (R00220, EC 4.3.1.17). Catalysed by L-serine dehydratase: DAD186_08480.
* L-Cystathionine <=> L-Homocysteine. L-Cystathionine + H2O <=> L-Homocysteine + Ammonia + Pyruvate (R01286, EC 4.4.1.13). Catalysed by cysteine-S-conjugate beta-lyase: DAD186_07990; cysteine-S-conjugate beta-lyase: DAD186_20070.
* 2-(2'-Methylthio)ethylmalic acid <=> 3-(2'-Methylthio)ethylmalic acid (R08620, EC 4.2.1.170). Catalysed by 3-isopropylmalate/(R)-2-methylmalate dehydratase large subunit: DAD186_12850.
* 2-Oxo-5-methylthiopentanoic acid <=> Homomethionine. 2-Oxo-5-methylthiopentanoic acid + L-Amino acid <=> Homomethionine + 2-Oxo acid (R08622, EC 2.6.1.-). Catalysed by branched-chain amino acid aminotransferase: DAD186_13060.
* L-Homocysteine <=> L-Methionine. 5-Methyltetrahydropteroyltri-L-glutamate + L-Homocysteine <=> Tetrahydropteroyltri-L-glutamate + L-Methionine (R04405, EC 2.1.1.14). Catalysed by 5-methyltetrahydropteroyltriglutamate--homocysteine methyltransferase: DAD186_08290.
* D-Glycerate <=> 2-Phospho-D-glycerate. D-Glycerate + ATP <=> 2-Phospho-D-glycerate + ADP (R08572, EC 2.7.1.165). Catalysed by glycerate 2-kinase: DAD186_01320.
* 2-Phospho-D-glycerate <=> Phosphoenolpyruvate. 2-Phospho-D-glycerate <=> Phosphoenolpyruvate + H2O (R00658, EC 4.2.1.11). Catalysed by enolase 1/2/3: DAD186_09100.
* 2-Phospho-D-glycerate <=> 3-Phospho-D-glycerate (R01518, EC 5.4.2.11). Catalysed by 2,3-bisphosphoglycerate-dependent phosphoglycerate mutase: DAD186_03980.
* Ammonia <=> L-Glutamine. L-Glutamine + H2O <=> L-Glutamate + Ammonia (R00256, EC 3.5.1.2). Catalysed by phosphoribosylformylglycinamidine synthase subunit PurQ / glutaminase: DAD186_05710.
* L-Proline <=> (S)-1-Pyrroline-5-carboxylate. L-Proline + NAD+ <=> (S)-1-Pyrroline-5-carboxylate + NADH + H+ (R01248, EC 1.5.1.2). Catalysed by pyrroline-5-carboxylate reductase: DAD186_04560.
* L-Proline <=> (S)-1-Pyrroline-5-carboxylate. L-Proline + NADP+ <=> (S)-1-Pyrroline-5-carboxylate + NADPH + H+ (R01251, EC 1.5.1.2). Catalysed by pyrroline-5-carboxylate reductase: DAD186_04560.
* ATP + Glycerol <=> ADP + sn-Glycerol 3-phosphate (R00847, EC 2.7.1.30). Catalysed by glycerol kinase: DAD186_20230.
* Links sn-Glycerol 3-phosphate and Glycerol. sn-Glycerol 3-phosphate + H2O <=> Glycerol + Orthophosphate (R00841, EC 3.1.3.21). Catalysed by glycerol-1-phosphatase: DAD186_09190.
* Phosphatidate <=> CDP-diacylglycerol. CTP + Phosphatidate <=> Diphosphate + CDP-diacylglycerol (R01799, EC 2.7.7.41). Catalysed by phosphatidate cytidylyltransferase: DAD186_16710.
* Phosphatidate <=> 1-Acyl-sn-glycerol 3-phosphate. Phosphatidate + CoA <=> 1-Acyl-sn-glycerol 3-phosphate + Acyl-CoA (R02241, EC 2.3.1.51). Catalysed by 1-acyl-sn-glycerol-3-phosphate acyltransferase: DAD186_12190, DAD186_17980, DAD186_19550.
* 1,2-Diacyl-sn-glycerol <=> Phosphatidate. ATP + 1,2-Diacyl-sn-glycerol <=> ADP + Phosphatidate (R02240, EC 2.7.1.107). Catalysed by diacylglycerol kinase (ATP): DAD186_10940, DAD186_19670.
* ADP <=> ATP. ATP + NDP <=> ADP + Nucleoside triphosphate (R00331, EC 2.7.4.6). Catalysed by nucleoside-diphosphate kinase: DAD186_16990.
* L-Ornithine <=> Putrescine. L-Ornithine <=> Putrescine + CO2 (R00670, EC 4.1.1.17). Catalysed by ornithine decarboxylase: DAD186_03810, DAD186_03840.
* sn-Glycerol 3-phosphate <=> Glycerone phosphate. sn-Glycerol 3-phosphate + NAD+ <=> Glycerone phosphate + NADH + H+ (R00842, EC 1.1.1.94). Catalysed by glycerol-3-phosphate dehydrogenase (NAD(P)+): DAD186_12810.
* sn-Glycerol 3-phosphate <=> Glycerone phosphate. sn-Glycerol 3-phosphate + NADP+ <=> Glycerone phosphate + NADPH + H+ (R00844, EC 1.1.1.94). Catalysed by glycerol-3-phosphate dehydrogenase (NAD(P)+): DAD186_12810.
* sn-Glycerol 3-phosphate <=> Glycerone phosphate. sn-Glycerol 3-phosphate + FAD <=> Glycerone phosphate + FADH2 (R00848, EC 1.1.5.3). Catalysed by glycerol-3-phosphate dehydrogenase: DAD186_20240.
* D-Ribulose 5-phosphate <=> D-Xylulose 5-phosphate (R01529, EC 5.1.3.1). Catalysed by ribulose-phosphate 3-epimerase: DAD186_10880.
* 2-Polyprenyl-6-methoxy-1,4-benzoquinone <=> 2-Polyprenyl-3-methyl-6-methoxy-1,4-benzoquinone. 2-Polyprenyl-6-methoxy-1,4-benzoquinone + S-Adenosyl-L-methionine <=> 2-Polyprenyl-3-methyl-6-methoxy-1,4-benzoquinone + S-Adenosyl-L-homocysteine (R08774). Catalysed by demethylmenaquinone methyltransferase / 2-methoxy-6-polyprenyl-1,4-benzoquinol methylase: DAD186_09170.
* D-Fructose 6-phosphate <=> D-Fructose 1,6-bisphosphate. ATP + D-Fructose 6-phosphate <=> ADP + D-Fructose 1,6-bisphosphate (R00756, EC 2.7.1.11). Catalysed by ATP-dependent phosphofructokinase / diphosphate-dependent phosphofructokinase: DAD186_07010.
* D-Fructose 1,6-bisphosphate <=> Glycerone phosphate + D-Glyceraldehyde 3-phosphate (R01068, EC 4.1.2.13). Catalysed by fructose-bisphosphate aldolase, class II: DAD186_18640.
* D-Glyceraldehyde 3-phosphate <=> Glycerone phosphate (R01015, EC 5.3.1.1). Catalysed by triosephosphate isomerase (TIM): DAD186_11400.
* D-Glyceraldehyde 3-phosphate <=> 3-Phospho-D-glyceroyl phosphate. D-Glyceraldehyde 3-phosphate + Orthophosphate + NAD+ <=> 3-Phospho-D-glyceroyl phosphate + NADH + H+ (R01061, EC 1.2.1.12). Catalysed by glyceraldehyde 3-phosphate dehydrogenase (phosphorylating): DAD186_11420.
* D-Glyceraldehyde 3-phosphate + D-Fructose 6-phosphate <=> D-Erythrose 4-phosphate + D-Xylulose 5-phosphate. D-Fructose 6-phosphate + D-Glyceraldehyde 3-phosphate <=> D-Erythrose 4-phosphate + D-Xylulose 5-phosphate (R01067, EC 2.2.1.1). Catalysed by transketolase: DAD186_11340.
* D-Glyceraldehyde 3-phosphate + Sedoheptulose 7-phosphate <=> D-Xylulose 5-phosphate + D-Ribose 5-phosphate. Sedoheptulose 7-phosphate + D-Glyceraldehyde 3-phosphate <=> D-Ribose 5-phosphate + D-Xylulose 5-phosphate (R01641, EC 2.2.1.1). Catalysed by transketolase: DAD186_11340.
* D-Ribose 5-phosphate <=> 5-Phospho-alpha-D-ribose 1-diphosphate. ATP + D-Ribose 5-phosphate <=> AMP + 5-Phospho-alpha-D-ribose 1-diphosphate (R01049, EC 2.7.6.1). Catalysed by ribose-phosphate pyrophosphokinase: DAD186_09050.
* D-Ribose 5-phosphate <=> D-Ribulose 5-phosphate (R01056, EC 5.3.1.6). Catalysed by ribose 5-phosphate isomerase B: DAD186_07750.
* D-Glyceraldehyde 3-phosphate + Sedoheptulose 7-phosphate <=> D-Erythrose 4-phosphate + D-Fructose 6-phosphate. Sedoheptulose 7-phosphate + D-Glyceraldehyde 3-phosphate <=> D-Erythrose 4-phosphate + D-Fructose 6-phosphate (R08575, EC 2.2.1.2). Catalysed by transaldolase: DAD186_11350.
* D-Fructose 6-phosphate <=> D-Fructose 1,6-bisphosphate. Diphosphate + D-Fructose 6-phosphate <=> Orthophosphate + D-Fructose 1,6-bisphosphate (R00764, EC 2.7.1.90). Catalysed by diphosphate-dependent phosphofructokinase: DAD186_13800; ATP-dependent phosphofructokinase / diphosphate-dependent phosphofructokinase: DAD186_07010.
* 2-Oxoadipate <=> Glutaryl-CoA. 2-Oxoadipate + CoA + NAD+ <=> Glutaryl-CoA + CO2 + NADH + H+ (R01933, EC 1.2.1.-). Catalysed by dihydrolipoyl dehydrogenase: DAD186_10570.
* Indole <=> L-Tryptophan. L-Serine + Indole <=> L-Tryptophan + H2O (R00674, EC 4.2.1.20). Catalysed by tryptophan synthase alpha chain: DAD186_11650; tryptophan synthase beta chain: DAD186_11660.
* Propanoyl-CoA <=> (S)-Methylmalonyl-CoA. ATP + Propanoyl-CoA + HCO3- <=> ADP + Orthophosphate + (S)-Methylmalonyl-CoA (R01859, EC 6.4.1.3). Catalysed by acetyl-CoA/propionyl-CoA/long-chain acyl-CoA carboxylase, biotin carboxylase, biotin carboxyl carrier protein: DAD186_15420; propionyl-CoA/long-chain acyl-CoA carboxylase carboxyl transferase subunit: DAD186_15380.
* Prephenate <=> 3-(4-Hydroxyphenyl)pyruvate. Prephenate + NAD+ <=> 3-(4-Hydroxyphenyl)pyruvate + CO2 + NADH + H+ (R01728, EC 1.3.1.12). Catalysed by prephenate dehydrogenase: DAD186_11280.
* Isocitrate <=> Oxalosuccinate. Isocitrate + NADP+ <=> Oxalosuccinate + NADPH + H+ (R01899, EC 1.1.1.42). Catalysed by isocitrate dehydrogenase: DAD186_06990.
* Oxalosuccinate <=> 2-Oxoglutarate. Oxalosuccinate <=> 2-Oxoglutarate + CO2 (R00268, EC 1.1.1.42). Catalysed by isocitrate dehydrogenase: DAD186_06990.
* (S)-Malate <=> Oxaloacetate. (S)-Malate + Quinone <=> Oxaloacetate + Hydroquinone (R00361, EC 1.1.5.4). Catalysed by malate dehydrogenase (quinone): DAD186_08740.
* (S)-Malate <=> Fumarate. (S)-Malate <=> Fumarate + H2O (R01082, EC 4.2.1.2). Catalysed by fumarate hydratase, class II: DAD186_06050.
* D-Glucose 1-phosphate <=> alpha-D-Glucose 6-phosphate (R00959, EC 5.4.2.2). Catalysed by phosphoglucomutase: DAD186_02680.
* alpha-D-Glucose 6-phosphate <=> beta-D-Glucose 6-phosphate (R02739, EC 5.1.3.15, 5.3.1.9). Catalysed by glucose-6-phosphate 1-epimerase: DAD186_12090; glucose-6-phosphate isomerase: DAD186_07020.
* beta-D-Glucose 6-phosphate <=> D-Glucono-1,5-lactone 6-phosphate. beta-D-Glucose 6-phosphate + NADP+ <=> D-Glucono-1,5-lactone 6-phosphate + NADPH + H+ (R02736, EC 1.1.1.363, 1.1.1.49). Catalysed by glucose-6-phosphate 1-dehydrogenase: DAD186_11360.
* 6-Phospho-D-gluconate <=> D-Ribulose 5-phosphate. 6-Phospho-D-gluconate + NADP+ <=> D-Ribulose 5-phosphate + CO2 + NADPH + H+ (R01528, EC 1.1.1.44). Catalysed by 6-phosphogluconate dehydrogenase: DAD186_03020.
* 6-Phospho-D-gluconate <=> D-Ribulose 5-phosphate. 6-Phospho-D-gluconate + NAD+ <=> D-Ribulose 5-phosphate + CO2 + NADH + H+ (R10221, EC 1.1.1.343). Catalysed by 6-phosphogluconate dehydrogenase: DAD186_03020.
* beta-D-Glucose 6-phosphate <=> D-Glucono-1,5-lactone 6-phosphate. beta-D-Glucose 6-phosphate + NAD+ <=> D-Glucono-1,5-lactone 6-phosphate + NADH + H+ (R10907, EC 1.1.1.363). Catalysed by glucose-6-phosphate 1-dehydrogenase: DAD186_11360.
* alpha-D-Glucose 6-phosphate <=> beta-D-Fructose 6-phosphate (R02740, EC 5.3.1.9). Catalysed by glucose-6-phosphate isomerase: DAD186_07020.
* alpha-D-Glucose 6-phosphate <=> D-Fructose 6-phosphate (R13199, EC 5.3.1.9). Catalysed by glucose-6-phosphate isomerase: DAD186_07020.
* D-Glucose 1-phosphate <=> D-Glucose 6-phosphate (R08639, EC 5.4.2.2). Catalysed by phosphoglucomutase: DAD186_02680.
* D-Glucose 6-phosphate <=> D-Glucose. ATP + D-Glucose <=> ADP + D-Glucose 6-phosphate (R00299, EC 2.7.1.2). Catalysed by glucokinase: DAD186_19910.
* D-Glucono-1,5-lactone <=> D-Gluconic acid. D-Glucono-1,5-lactone + H2O <=> D-Gluconic acid (R01519, EC 3.1.1.17). Catalysed by gluconolactonase: DAD186_07530.
* D-Gluconic acid <=> 6-Phospho-D-gluconate. ATP + D-Gluconic acid <=> ADP + 6-Phospho-D-gluconate (R01737, EC 2.7.1.12). Catalysed by gluconokinase: DAD186_07560.
* D-Glucose 6-phosphate <=> D-Fructose 6-phosphate (R00771, EC 5.3.1.9). Catalysed by glucose-6-phosphate isomerase: DAD186_07020.
* 1D-myo-Inositol 3-phosphate <=> myo-Inositol. 1D-myo-Inositol 3-phosphate + H2O <=> myo-Inositol + Orthophosphate (R01187, EC 3.1.3.25). Catalysed by myo-inositol-1(or 4)-monophosphatase: DAD186_07120, DAD186_08890.
* myo-Inositol <=> 2,4,6/3,5-Pentahydroxycyclohexanone. myo-Inositol + NAD+ <=> 2,4,6/3,5-Pentahydroxycyclohexanone + NADH + H+ (R01183, EC 1.1.1.18). Catalysed by myo-inositol 2-dehydrogenase / D-chiro-inositol 1-dehydrogenase: DAD186_04390.
* Starch <=> D-Glucose 1-phosphate. Starch + Orthophosphate <=> Amylose + D-Glucose 1-phosphate (R02111, EC 2.4.1.1). Catalysed by glycogen phosphorylase: DAD186_07470.
* Starch <=> Maltose + Dextrin. Starch <=> Dextrin + Maltose (R02112, EC 3.2.1.133). Catalysed by cyclomaltodextrinase / maltogenic alpha-amylase / neopullulanase: DAD186_17300.
* Maltodextrin <=> Maltose. Maltodextrin + H2O <=> Maltose (R11262, EC 3.2.1.133). Catalysed by cyclomaltodextrinase / maltogenic alpha-amylase / neopullulanase: DAD186_17300.
* alpha,alpha-Trehalose <=> D-Glucose. alpha,alpha-Trehalose + Orthophosphate <=> D-Glucose + beta-D-Glucose 1-phosphate (R02727, EC 2.4.1.64). Catalysed by alpha,alpha-trehalose phosphorylase: DAD186_17440.
* Succinate <=> Succinyl-CoA. ATP + Succinate + CoA <=> ADP + Orthophosphate + Succinyl-CoA (R00405, EC 6.2.1.5). Catalysed by succinyl-CoA synthetase alpha subunit: DAD186_04190; succinyl-CoA synthetase beta subunit: DAD186_04180.
* Fe-coproporphyrin III <=> Coproporphyrin III. Fe-coproporphyrin III + 2 H+ <=> Coproporphyrin III + Fe2+ (R11329, EC 4.99.1.9). Catalysed by protoporphyrin/coproporphyrin ferrochelatase: DAD186_19290.
* Aminofructose 6-phosphate <=> Iminoerythrose 4-phosphate. Aminofructose 6-phosphate + D-Ribose 5-phosphate <=> Iminoerythrose 4-phosphate + Sedoheptulose 7-phosphate (R06590, EC 2.2.1.1). Catalysed by transketolase: DAD186_11340.
* AMP <=> ADP. ATP + AMP <=> 2 ADP (R00127, EC 2.7.4.3). Catalysed by adenylate kinase: DAD186_05580.
* IMP <=> 1-(5'-Phosphoribosyl)-5-formamido-4-imidazolecarboxamide. IMP + H2O <=> 1-(5'-Phosphoribosyl)-5-formamido-4-imidazolecarboxamide (R01127, EC 3.5.4.10). Catalysed by phosphoribosylaminoimidazolecarboxamide formyltransferase / IMP cyclohydrolase: DAD186_04880.
* IMP <=> Xanthosine 5'-phosphate. IMP + NAD+ + H2O <=> Xanthosine 5'-phosphate + NADH + H+ (R01130, EC 1.1.1.205). Catalysed by IMP dehydrogenase: DAD186_03670, DAD186_03710.
* Xanthosine 5'-phosphate <=> Xanthine. Xanthosine 5'-phosphate + Diphosphate <=> Xanthine + 5-Phospho-alpha-D-ribose 1-diphosphate (R02142, EC 2.4.2.8). Catalysed by hypoxanthine phosphoribosyltransferase: DAD186_08610.
* Xanthosine 5'-phosphate <=> Xanthosine. Xanthosine 5'-phosphate + H2O <=> Xanthosine + Orthophosphate (R02719, EC 3.1.3.5). Catalysed by 5'-nucleotidase: DAD186_02470, DAD186_03910.
* Xanthosine <=> Xanthine. Xanthosine + Orthophosphate <=> Xanthine + alpha-D-Ribose 1-phosphate (R02297, EC 2.4.2.1). Catalysed by purine-nucleoside phosphorylase: DAD186_15430; purine-nucleoside phosphorylase: DAD186_08330.
* L-Asparagine <=> L-Aspartate. L-Asparagine + H2O <=> L-Aspartate + Ammonia (R00485, EC 3.5.1.1). Catalysed by L-asparaginase: DAD186_20250; L-asparaginase / beta-aspartyl-peptidase: DAD186_07780.
* L-Asparagine <=> L-Aspartate. ATP + L-Aspartate + L-Glutamine + H2O <=> AMP + Diphosphate + L-Asparagine + L-Glutamate (R00578, EC 6.3.5.4). Catalysed by asparagine synthase (glutamine-hydrolysing): DAD186_11250.
* N-Acetylornithine <=> L-Ornithine. N-Acetylornithine + H2O <=> Acetate + L-Ornithine (R00669, EC 3.5.1.16). Catalysed by acetylornithine deacetylase: DAD186_01310.
* (S)-Lactate <=> Pyruvate. (S)-Lactate + NAD+ <=> Pyruvate + NADH + H+ (R00703, EC 1.1.1.27). Catalysed by L-lactate dehydrogenase: DAD186_09370.
* Ethanol <=> Acetaldehyde. Ethanol + NADP+ <=> Acetaldehyde + NADPH + H+ (R00746, EC 1.1.1.2). Catalysed by alcohol dehydrogenase (NADP+): DAD186_18680.
* Ethanol <=> Acetaldehyde. Ethanol + NAD+ <=> Acetaldehyde + NADH + H+ (R00754, EC 1.1.1.1). Catalysed by acetaldehyde dehydrogenase / alcohol dehydrogenase: DAD186_05040.
* 5-Phosphoribosylamine <=> 5-Phospho-alpha-D-ribose 1-diphosphate. 5-Phosphoribosylamine + Diphosphate + L-Glutamate <=> L-Glutamine + 5-Phospho-alpha-D-ribose 1-diphosphate + H2O (R01072, EC 2.4.2.14). Catalysed by amidophosphoribosyltransferase: DAD186_04050.
* L-Leucine <=> 4-Methyl-2-oxopentanoate. L-Leucine + 2-Oxoglutarate <=> 4-Methyl-2-oxopentanoate + L-Glutamate (R01090, EC 2.6.1.42). Catalysed by branched-chain amino acid aminotransferase: DAD186_13060.
* alpha-D-Glucose <=> beta-D-Glucose (R01602, EC 5.1.3.3). Catalysed by aldose 1-epimerase: DAD186_08730.
* beta-D-Glucose <=> beta-D-Glucose 6-phosphate. ATP + beta-D-Glucose <=> ADP + beta-D-Glucose 6-phosphate (R01600, EC 2.7.1.2). Catalysed by glucokinase: DAD186_19910.
* beta-D-Glucose <=> beta-D-Glucose 6-phosphate. Polyphosphate + beta-D-Glucose <=> Polyphosphate + beta-D-Glucose 6-phosphate (R02187, EC 2.7.1.63). Catalysed by polyphosphate glucokinase: DAD186_10430.
* Apo-[acyl-carrier protein] <=> Acyl-carrier protein. CoA + Apo-[acyl-carrier protein] <=> Adenosine 3',5'-bisphosphate + Acyl-carrier protein (R01625, EC 2.7.8.7). Catalysed by holo-[acyl-carrier protein] synthase: DAD186_05860.
* alpha-D-Glucose <=> alpha-D-Glucose 6-phosphate. ATP + alpha-D-Glucose <=> ADP + alpha-D-Glucose 6-phosphate (R01786, EC 2.7.1.2). Catalysed by glucokinase: DAD186_19910.
* alpha-D-Glucose <=> alpha-D-Glucose 6-phosphate. Polyphosphate + alpha-D-Glucose <=> Polyphosphate + alpha-D-Glucose 6-phosphate (R02189, EC 2.7.1.63). Catalysed by polyphosphate glucokinase: DAD186_10430.
* Prunasin <=> Mandelonitrile. Prunasin + H2O <=> Mandelonitrile + D-Glucose (R02558, EC 3.2.1.21). Catalysed by beta-glucosidase: DAD186_17810.
* Long-chain acyl-CoA <=> Long-chain alcohol. Long-chain acyl-CoA + 2 NADPH + 2 H+ <=> Long-chain alcohol + 2 NADP+ + CoA (R10104, EC 1.2.1.84). Catalysed by alcohol-forming fatty acyl-CoA reductase: DAD186_19570.
* Prunasin <=> Amygdalin. Prunasin + D-Glucose <=> Amygdalin + H2O (R02985, EC 3.2.1.21). Catalysed by beta-glucosidase: DAD186_17810.
* Links (S)-2-Methylbutanoyl-CoA and CoA. (S)-2-Methylbutanoyl-CoA + Enzyme N6-(dihydrolipoyl)lysine <=> CoA + [Dihydrolipoyllysine-residue (2-methylpropanoyl)transferase] S-(2-methylbutanoyl)dihydrolipoyllysine (R03174, EC 2.3.1.168). Catalysed by 2-oxoisovalerate dehydrogenase E2 component (dihydrolipoyl transacylase): DAD186_18380.
* 5-Phosphoribosylamine <=> 5'-Phosphoribosylglycinamide. ATP + 5-Phosphoribosylamine + Glycine <=> ADP + Orthophosphate + 5'-Phosphoribosylglycinamide (R04144, EC 6.3.4.13). Catalysed by phosphoribosylamine---glycine ligase: DAD186_05780.
* 5'-Phosphoribosylglycinamide <=> 5'-Phosphoribosyl-N-formylglycinamide. 10-Formyltetrahydrofolate + 5'-Phosphoribosylglycinamide <=> Tetrahydrofolate + 5'-Phosphoribosyl-N-formylglycinamide (R04325, EC 2.1.2.2). Catalysed by phosphoribosylglycinamide formyltransferase 1: DAD186_04870.
* 5'-Phosphoribosyl-N-formylglycinamide <=> 2-(Formamido)-N1-(5'-phosphoribosyl)acetamidine. ATP + 5'-Phosphoribosyl-N-formylglycinamide + L-Glutamine + H2O <=> ADP + Orthophosphate + 2-(Formamido)-N1-(5'-phosphoribosyl)acetamidine + L-Glutamate (R04463, EC 6.3.5.3). Catalysed by phosphoribosylformylglycinamidine synthase subunit PurS: DAD186_05720; phosphoribosylformylglycinamidine synthase subunit PurQ / glutaminase: DAD186_05710; phosphoribosylformylglycinamidine synthase subunit PurL: DAD186_05660.
* 2-(Formamido)-N1-(5'-phosphoribosyl)acetamidine <=> Aminoimidazole ribotide. ATP + 2-(Formamido)-N1-(5'-phosphoribosyl)acetamidine <=> ADP + Orthophosphate + Aminoimidazole ribotide (R04208, EC 6.3.3.1). Catalysed by phosphoribosylformylglycinamidine cyclo-ligase: DAD186_04060.
* Aminoimidazole ribotide <=> 5-Carboxyamino-1-(5-phospho-D-ribosyl)imidazole. ATP + Aminoimidazole ribotide + HCO3- <=> ADP + Orthophosphate + 5-Carboxyamino-1-(5-phospho-D-ribosyl)imidazole (R07404, EC 6.3.4.18). Catalysed by 5-(carboxyamino)imidazole ribonucleotide synthase: DAD186_15330.
* 5-Carboxyamino-1-(5-phospho-D-ribosyl)imidazole <=> 1-(5-Phospho-D-ribosyl)-5-amino-4-imidazolecarboxylate (R07405, EC 5.4.99.18). Catalysed by 5-(carboxyamino)imidazole ribonucleotide mutase: DAD186_15320.
* 1-(5-Phospho-D-ribosyl)-5-amino-4-imidazolecarboxylate <=> 1-(5'-Phosphoribosyl)-5-amino-4-(N-succinocarboxamide)-imidazole. ATP + 1-(5-Phospho-D-ribosyl)-5-amino-4-imidazolecarboxylate + L-Aspartate <=> ADP + Orthophosphate + 1-(5'-Phosphoribosyl)-5-amino-4-(N-succinocarboxamide)-imidazole (R04591, EC 6.3.2.6). Catalysed by phosphoribosylaminoimidazole-succinocarboxamide synthase: DAD186_05770.
* 1-(5'-Phosphoribosyl)-5-amino-4-(N-succinocarboxamide)-imidazole <=> 1-(5'-Phosphoribosyl)-5-amino-4-imidazolecarboxamide. 1-(5'-Phosphoribosyl)-5-amino-4-(N-succinocarboxamide)-imidazole <=> Fumarate + 1-(5'-Phosphoribosyl)-5-amino-4-imidazolecarboxamide (R04559, EC 4.3.2.2). Catalysed by adenylosuccinate lyase: DAD186_18420.
* 1-(5'-Phosphoribosyl)-5-amino-4-imidazolecarboxamide <=> 1-(5'-Phosphoribosyl)-5-formamido-4-imidazolecarboxamide. 10-Formyltetrahydrofolate + 1-(5'-Phosphoribosyl)-5-amino-4-imidazolecarboxamide <=> Tetrahydrofolate + 1-(5'-Phosphoribosyl)-5-formamido-4-imidazolecarboxamide (R04560, EC 2.1.2.3). Catalysed by phosphoribosylaminoimidazolecarboxamide formyltransferase / IMP cyclohydrolase: DAD186_04880.
* 2-Octaprenyl-6-methoxy-1,4-benzoquinone <=> 2-Octaprenyl-3-methyl-6-methoxy-1,4-benzoquinone. 2-Octaprenyl-6-methoxy-1,4-benzoquinone + S-Adenosyl-L-methionine <=> 2-Octaprenyl-3-methyl-6-methoxy-1,4-benzoquinone + S-Adenosyl-L-homocysteine (R04990). Catalysed by demethylmenaquinone methyltransferase / 2-methoxy-6-polyprenyl-1,4-benzoquinol methylase: DAD186_09170.
* Very-long-chain acyl-CoA <=> Very-long-chain alpha-carboxyacyl-CoA. ATP + Very-long-chain acyl-CoA + HCO3- <=> ADP + Orthophosphate + Very-long-chain alpha-carboxyacyl-CoA (R13256, EC 6.4.1.-). Catalysed by acetyl-CoA/propionyl-CoA/long-chain acyl-CoA carboxylase, biotin carboxylase, biotin carboxyl carrier protein: DAD186_15420; propionyl-CoA/long-chain acyl-CoA carboxylase carboxyl transferase subunit: DAD186_15380.
* UDP-glucose <=> D-Glucose 1-phosphate. UTP + D-Glucose 1-phosphate <=> Diphosphate + UDP-glucose (R00289, EC 2.7.7.9). Catalysed by UTP--glucose-1-phosphate uridylyltransferase: DAD186_09650.
* D-Fructose <=> D-Fructose 6-phosphate. ATP + D-Fructose <=> ADP + D-Fructose 6-phosphate (R00760, EC 2.7.1.4). Catalysed by fructokinase: DAD186_06060.
* Sucrose <=> D-Fructose. Sucrose + H2O <=> D-Fructose + D-Glucose (R00801, EC 3.2.1.20, 3.2.1.26). Catalysed by alpha-glucosidase: DAD186_03360, DAD186_08170, DAD186_08180; beta-fructofuranosidase: DAD186_01020.
* UDP-glucose <=> alpha,alpha'-Trehalose 6-phosphate. UDP-glucose + alpha-D-Glucose 6-phosphate <=> UDP + alpha,alpha'-Trehalose 6-phosphate (R02737, EC 2.4.1.15). Catalysed by trehalose 6-phosphate synthase/phosphatase: DAD186_13610.
* alpha,alpha'-Trehalose 6-phosphate <=> alpha,alpha-Trehalose. alpha,alpha'-Trehalose 6-phosphate + H2O <=> alpha,alpha-Trehalose + Orthophosphate (R02778, EC 3.1.3.12). Catalysed by trehalose 6-phosphate synthase/phosphatase: DAD186_13610.
* Links UDP-glucose and UDP-6-sulfoquinovose. UDP-glucose + Sulfite <=> UDP-6-sulfoquinovose + H2O (R05775, EC 3.13.1.1). Catalysed by UDP-sulfoquinovose synthase: DAD186_19380.
* (S)-3-Methyl-2-oxopentanoic acid + Enzyme N6-(lipoyl)lysine <=> [Dihydrolipoyllysine-residue (2-methylpropanoyl)transferase] S-(2-methylbutanoyl)dihydrolipoyllysine + CO2 (R04225, EC 1.2.4.4). Catalysed by 2-oxoisovalerate dehydrogenase E1 component subunit alpha: DAD186_18400; 2-oxoisovalerate dehydrogenase E1 component subunit beta: DAD186_18390.
* Enzyme N6-(dihydrolipoyl)lysine + NAD+ <=> Enzyme N6-(lipoyl)lysine + NADH + H+ (R07618, EC 1.8.1.4). Catalysed by dihydrolipoyl dehydrogenase: DAD186_10570.

[Other genes on the map]
* DAD186_18440: pyruvate, phosphate dikinase [K01006; EC 2.7.9.1]

This pathway is Biosynthesis of secondary metabolites - Dermabacter vaginalis.
KEGG pathway dva01110

[Modules complete in this genome]
* Valine/isoleucine biosynthesis, pyruvate => valine / 2-oxobutanoate => isoleucine (M00019)
* C10-C20 isoprenoid biosynthesis, bacteria (M00364)
* C10-C20 isoprenoid biosynthesis, archaea (M00365)
* Leucine biosynthesis, 2-oxoisovalerate => 2-oxoisocaproate (M00432)
